One subsystem of filtered-Reactions.tbl (DriesClose/Validation-PaRMMoSaHN), a genome-scale metabolic model of an organism or community that the file does not name: 5 reactions and 1 gene.

1. acyl-CoA oxidase (octadecanoyl-CoA), peroxisomal, EC 1.3.3.6
   H+ + O2 + strcoa -> H2O2 + (2E)-Octadecenoyl-CoA  (cytosol)
   Genes: BCPNCO_18270

2. acyl-CoA oxidase (hexadecanoyl-CoA), peroxisomal, EC 1.3.3.6
   O2 + Palmitoyl-CoA -> H2O2 + (2E)-Hexadecenoyl-CoA  (cytosol)
   Genes: BCPNCO_18270

3. acyl-CoA oxidase, EC 1.3.3.6
   O2 + Myristoyl-CoA -> H2O2 + (2E)-Tetradecenoyl-CoA  (cytosol)
   Genes: BCPNCO_18270

4. acyl-CoA oxidase (dodecanoyl-CoA), peroxisomal, EC 1.3.3.6
   O2 + Lauroyl-CoA -> H2O2 + (2E)-Dodecenoyl-CoA  (cytosol)
   Genes: BCPNCO_18270

5. acyl-CoA oxidase (decanoyl-CoA), peroxisomal, EC 1.3.3.6
   O2 + Decanoyl-CoA -> H2O2 + (2E)-Decenoyl-CoA  (cytosol)
   Genes: BCPNCO_18270

Subsystem: 6-gingerol analog biosynthesis (engineered)